Vitamin B2 metabolism in Escherichia coli O104 H4 str 11 02093
Subsystem of AGORA2 Escherichia coli O104 H4 str 11 02093, a genome-scale metabolic model of Escherichia coli O104 H4 str 11 02093, version 2.01. It holds 14 reactions and 18 genes.

1. 3,4-Dihydroxy-2-butanone-4-phosphate synthase (DB4PS), EC 4.1.99.12
   D-ribulose 5-phosphate(2-) -> 3,4-dihydroxy-2-butanone 4-phosphate + Formate + H+  (cytosol)
   Genes: 1240771.3.419_6.peg

2. riboflavin synthase (RBFSa), EC 2.5.1.9
   4-(1-D-Ribitylamino)-5-aminouracil + 3,4-dihydroxy-2-butanone 4-phosphate -> 6,7-Dimethyl-8-(1-D-ribityl)lumazine + 2 H2O + phosphate  (cytosol)
   Genes: 1240771.3.2677_8.peg

3. riboflavin synthase (RBFSb), EC 2.5.1.9
   2 6,7-Dimethyl-8-(1-D-ribityl)lumazine -> 4-(1-D-Ribitylamino)-5-aminouracil + Riboflavin  (cytosol)
   Genes: 1240771.3.3739_10.peg

4. Riboflavin Kinase (RBFK), EC 2.7.1.26
   ATP + Riboflavin -> ADP + FMN + H+  (cytosol)
   Genes: 1240771.3.2250_19_17.peg

5. FMN Adenylyltransferase (FMNAT), EC 2.7.7.2
   ATP + FMN + H+ -> FAD + Diphosphate  (cytosol)
   Genes: 1240771.3.2250_19_17.peg

6. FMN reductase (FMNRx), EC 1.5.1.29
   FMN + H+ + NADH -> Reduced FMN + NAD+  (cytosol)
   Genes: BAE58_RS16255 or WP_001028096.1

7. diaminohydroxyphosphoribosylaminopryrimidine deaminase (25drapp) (DHPPDA2), EC 3.5.4.26
   2,5-Diamino-6-(ribosylamino)-4-(3H)-pyrimidinone 5-phosphate + H2O + H+ -> 5-Amino-6-(5-phosphoribosylamino)uracil + Ammonium  (cytosol)
   Genes: 1240771.3.2676_2_5.peg

8. 5-amino-6-(5-phosphoribosylamino)uracil reductase (APRAUR), EC 1.1.1.193
   5-Amino-6-(5-phosphoribosylamino)uracil + H+ + NADPH -> 5-Amino-6-(5-phosphoribitylamino)uracil + NADP+  (cytosol)
   Genes: 1240771.3.2676_2_5.peg

9. pyrimidine phosphatase (PMDPHT), EC 3.1.3.-
   5-Amino-6-(5-phosphoribitylamino)uracil + H2O -> 4-(1-D-Ribitylamino)-5-aminouracil + phosphate  (cytosol)
   Genes: WP_001299673.1

10. Ferroxidase (FERO), EC 1.16.3.1
   4 Fe2+ + 4 H+ + O2 -> 4 Fe3+ + 2 H2O  (cytosol)
   Genes: BAE58_RS15605

11. GTP cyclohydrolase II (GTPCII), EC 3.5.4.25
   GTP + 3 H2O -> 2,5-Diamino-6-hydroxy-4-(5-phosphoribosylamino)-pyrimidine + Formate + 2 H+ + Diphosphate  (cytosol)
   Genes: 1240771.3.1768.peg

12. diaminohydroxyphosphoribosylaminopyrimidine deaminase (DHPPDA), EC 3.5.4.26
   2,5-Diamino-6-hydroxy-4-(5-phosphoribosylamino)-pyrimidine + H2O + H+ -> 5-Amino-6-(5-phosphoribosylamino)uracil + Ammonium  (cytosol)
   Genes: (BAE58_RS13310 and BAE58_RS13310) or (BAE58_RS26810 or WP_001295158.1)

13. GTP diphosphokinase (GTPDPK), EC 2.7.6.5
   ATP + GTP -> AMP + Guanosine 3-diphosphate 5-triphosphate + H+  (cytosol)
   Genes: BAE58_RS26245 or BAE58_RS05255 or WP_000226815.1

14. 5-Nucleotidase (dTMP) (NTD5_a), EC 3.1.3.35, 3.1.3.5, 3.1.3.89
   H2O + NMN -> phosphate + N-Ribosylnicotinamide  (cytosol)
   Genes: BAE58_RS13665 or BAE58_RS07645